61646.0 (lanl/friendlyNets): Fatty acid elongation
Organism: Lelliottia amnigena
14 reactions and 6 genes.
The model file names no subsystems; reactions are grouped by the subsystem or pathway that their identifiers have in BiGG, VMH, KEGG or MetaCyc, so a group may be only a fragment of its pathway.

1. Hexanoyl-CoA:acetyl-CoA C-acyltransferase (rxn03248_c0), EC 2.3.1.16
   Hexanoyl-CoA + Acetyl-CoA <=> 3-Oxooctanoyl-CoA + CoA  (cytosol)
   Genes: QXZ20064.1 or QXZ21029.1

2. (S)-Hydroxydecanoyl-CoA hydro-lyase (rxn03245_c0), EC 4.2.1.17, 4.2.1.74
   (S)-Hydroxydecanoyl-CoA <=> (2E)-Decenoyl-CoA + H2O  (cytosol)
   Genes: QXZ20065.1 or QXZ21030.1

3. (S)-3-Hydroxydodecanoyl-CoA hydro-lyase (rxn02911_c0), EC 4.2.1.17, 4.2.1.74
   (S)-3-Hydroxydodecanoyl-CoA <=> (2E)-Dodecenoyl-CoA + H2O  (cytosol)
   Genes: QXZ20065.1 or QXZ21030.1

4. (S)-3-Hydroxyhexadecanoyl-CoA hydro-lyase (rxn03240_c0), EC 4.2.1.17, 4.2.1.74
   (S)-3-Hydroxyhexadecanoyl-CoA <=> (2E)-Hexadecenoyl-CoA + H2O  (cytosol)
   Genes: QXZ20065.1 or QXZ21030.1

5. Octanoyl-CoA:acetyl-CoA C-acyltransferase (rxn02680_c0), EC 2.3.1.16
   Acetyl-CoA + Octanoyl-CoA <=> 3-Oxodecanoyl-CoA + CoA  (cytosol)
   Genes: QXZ20064.1 or QXZ21029.1 or QXZ20064.1 or QXZ21029.1

6. myristoyl-CoA:acetylCoA C-myristoyltransferase (rxn02804_c0), EC 2.3.1.155, 2.3.1.16
   Acetyl-CoA + Myristoyl-CoA <=> 3-Oxopalmitoyl-CoA + CoA  (cytosol)
   Genes: QXZ20064.1 or QXZ21029.1

7. (S)-Hydroxyoctanoyl-CoA hydro-lyase (rxn03247_c0), EC 4.2.1.17, 4.2.1.74
   (S)-Hydroxyoctanoyl-CoA <=> H2O + (2E)-Octenoyl-CoA  (cytosol)
   Genes: QXZ20065.1 or QXZ21030.1

8. Decanoyl-CoA:acetyl-CoA C-acyltransferase (rxn03243_c0), EC 2.3.1.16
   Acetyl-CoA + Decanoyl-CoA <=> 3-Oxododecanoyl-CoA + CoA  (cytosol)
   Genes: QXZ20064.1 or QXZ21029.1 or QXZ20064.1 or QXZ21029.1

9. (S)-Hydroxyhexanoyl-CoA:NAD+ oxidoreductase (rxn03249_c0), EC 1.1.1.211, 1.1.1.35
   (S)-Hydroxyhexanoyl-CoA + NAD <=> 3-Oxohexanoyl-CoA + NADH + H+  (cytosol)
   Genes: QXZ20065.1 or QXZ21030.1

10. butanoyl-CoA:acetyl-CoA C-butanoyltransferase (rxn00874_c0), EC 2.3.1.16, 2.3.1.9
   Butyryl-CoA + Acetyl-CoA <=> CoA + 3-Oxohexanoyl-CoA  (cytosol)
   Genes: QXZ20064.1 or QXZ21029.1 or QXZ21589.1

11. Palmitoyl-CoA hydrolase (rxn00943_c0), EC 3.1.2.2, 3.1.2.22
   H2O + Palmitoyl-CoA => CoA + H+ + Palmitate  (cytosol)
   Genes: QXZ18961.1

12. (S)-3-Hydroxytetradecanoyl-CoA hydro-lyase (rxn03241_c0), EC 4.2.1.17, 4.2.1.74
   (S)-3-Hydroxytetradecanoyl-CoA <=> H2O + (2E)-Tetradecenoyl-CoA  (cytosol)
   Genes: QXZ20065.1 or QXZ21030.1

13. (S)-Hydroxyhexanoyl-CoA hydro-lyase (rxn03250_c0), EC 4.2.1.-, 4.2.1.17, 4.2.1.74
   (S)-Hydroxyhexanoyl-CoA <=> H2O + (2E)-Hexenoyl-CoA  (cytosol)
   Genes: QXZ20065.1 or QXZ21030.1

14. Lauroyl-CoA:acetyl-CoA C-acyltransferase (rxn06510_c0), EC 2.3.1.16
   Acetyl-CoA + Lauroyl-CoA <=> 3-Oxotetradecanoyl-CoA + CoA  (cytosol)
   Genes: QXZ20064.1 or QXZ21029.1 or QXZ20064.1 or QXZ21029.1

Genes: QXZ20064.1, QXZ21029.1, QXZ20065.1, QXZ21030.1, QXZ18961.1, QXZ21589.1